# Cardiolipin Biosynthesis CL(22:5(7Z,10Z,13Z,16Z,19Z)/18:2(9Z,12Z)/22:6(4Z,7Z,10Z,13Z,16Z,19Z)/22:5(4Z,7Z,10Z,13Z,16Z)) (SMP0072528, PW073544)

Organism: Mus musculus
Category: Metabolic

## Summary
Cardiolipin (CL) is an important component of the inner mitochondrial membrane where it constitutes about 20% of the total lipid composition. It is essential for the optimal function of numerous enzymes that are involved in mitochondrial energy metabolism (Wikipedia). Cardiolipin biosynthesis occurs mainly in the mitochondria, but there also exists an alternative synthesis route for CDP-diacylglycerol that takes place in the endoplasmic reticulum. This second route may supplement this pathway. All membrane-localized enzymes are coloured dark green in the image. First, dihydroxyacetone phosphate (or glycerone phosphate) from glycolysis is used by the cytosolic enzyme glycerol-3-phosphate dehydrogenase [NAD(+)] to synthesize sn-glycerol 3-phosphate. Second, the mitochondrial outer membrane enzyme glycerol-3-phosphate acyltransferase esterifies an acyl-group to the sn-1 position of sn-glycerol 3-phosphate to form 1-acyl-sn-glycerol 3-phosphate (lysophosphatidic acid or LPA). Third, the enzyme 1-acyl-sn-glycerol-3-phosphate acyltransferase converts LPA into phosphatidic acid (PA or 1,2-diacyl-sn-glycerol 3-phosphate) by esterifying an acyl-group to the sn-2 position of the glycerol backbone. PA is then transferred to the inner mitochondrial membrane to continue cardiolipin synthesis. Fourth, magnesium-dependent phosphatidate cytidylyltransferase catalyzes the conversion of PA into CDP-diacylglycerol. Fifth, CDP-diacylglycerol--glycerol-3-phosphate 3-phosphatidyltransferase synthesizes phosphatidylglycerophosphate (PGP). Sixth, phosphatidylglycerophosphatase and protein-tyrosine phosphatase dephosphorylates PGP to form phosphatidylglycerol (PG). Last, cardiolipin synthase catalyzes the synthesis of cardiolipin by transferring a phosphatidyl group from a second CDP-diacylglycerol to PG. It requires a divalent metal cation cofactor.

## Reactions and transport
1. NADH + Dihydroxyacetone phosphate + Hydrogen Ion => NAD + Glycerol 3-phosphate; catalysed by Glycerol-3-phosphate dehydrogenase [NAD(+)], cytoplasmic (Gpd1)
2. Clupanodonoyl-CoA + Glycerol 3-phosphate => Coenzyme A + LPA(22:5(7Z,10Z,13Z,16Z,19Z)/0:0); catalysed by Glycerol-3-phosphate acyltransferase 1, mitochondrial (Gpam)
3. Linoleoyl-CoA + LPA(22:5(7Z,10Z,13Z,16Z,19Z)/0:0) => PA(22:5(7Z,10Z,13Z,16Z,19Z)/18:2(9Z,12Z)) + Coenzyme A; catalysed by 1-acyl-sn-glycerol-3-phosphate acyltransferase epsilon (Agpat5)
4. Transport: PA(22:5(7Z,10Z,13Z,16Z,19Z)/18:2(9Z,12Z)) [Mitochondrial Outer Membrane] => PA(22:5(7Z,10Z,13Z,16Z,19Z)/18:2(9Z,12Z)) [Mitochondrial Inner Membrane]
5. PA(22:5(7Z,10Z,13Z,16Z,19Z)/18:2(9Z,12Z)) + Cytidine triphosphate => CDP-DG(22:5(7Z,10Z,13Z,16Z,19Z)/18:2(9Z,12Z)) + Pyrophosphate; catalysed by Phosphatidate cytidylyltransferase 2 (Cds2); EC 2.7.7.41
6. CDP-DG(22:5(7Z,10Z,13Z,16Z,19Z)/18:2(9Z,12Z)) + Glycerol 3-phosphate => Cytidine monophosphate + PGP(22:5(7Z,10Z,13Z,16Z,19Z)/18:2(9Z,12Z)); catalysed by CDP-diacylglycerol--glycerol-3-phosphate 3-phosphatidyltransferase, mitochondrial (Pgs1); EC 2.7.8.5
7. Water + PGP(22:5(7Z,10Z,13Z,16Z,19Z)/18:2(9Z,12Z)) => Phosphate + PG(22:5(7Z,10Z,13Z,16Z,19Z)/18:2(9Z,12Z)); catalysed by Phosphatidylglycerophosphatase and protein-tyrosine phosphatase 1 (Ptpmt1)
8. CDP-DG(22:6(4Z,7Z,10Z,13Z,16Z,19Z)/22:5(4Z,7Z,10Z,13Z,16Z)) + PG(22:5(7Z,10Z,13Z,16Z,19Z)/18:2(9Z,12Z)) => Cytidine monophosphate + CL(22:5(7Z,10Z,13Z,16Z,19Z)/18:2(9Z,12Z)/22:6(4Z,7Z,10Z,13Z,16Z,19Z)/22:5(4Z,7Z,10Z,13Z,16Z)); catalysed by Cardiolipin synthase (CMP-forming) (Crls1)

## Linked pathways
Glycolysis via Dihydroxyacetone phosphate

## Proteins
Glycerol-3-phosphate acyltransferase 1, mitochondrial (Gpam, Q61586); Phosphatidylglycerophosphatase and protein-tyrosine phosphatase 1 (Ptpmt1, Q66GT5); CDP-diacylglycerol--glycerol-3-phosphate 3-phosphatidyltransferase, mitochondrial (Pgs1, Q8BHF7); Phosphatidate cytidylyltransferase 2 (Cds2, Q99L43); 1-acyl-sn-glycerol-3-phosphate acyltransferase epsilon (Agpat5, Q9D1E8); Cardiolipin synthase (CMP-forming) (Crls1, Q80ZM8); Glycerol-3-phosphate dehydrogenase [NAD(+)], cytoplasmic (Gpd1, P13707)

## Metabolites
CDP-DG(22:5(7Z,10Z,13Z,16Z,19Z)/18:2(9Z,12Z)); CDP-DG(22:6(4Z,7Z,10Z,13Z,16Z,19Z)/22:5(4Z,7Z,10Z,13Z,16Z)); CL(22:5(7Z,10Z,13Z,16Z,19Z)/18:2(9Z,12Z)/22:6(4Z,7Z,10Z,13Z,16Z,19Z)/22:5(4Z,7Z,10Z,13Z,16Z)); Clupanodonoyl-CoA; Coenzyme A; Cytidine monophosphate; Cytidine triphosphate; Dihydroxyacetone phosphate; Glycerol 3-phosphate; Hydrogen Ion; LPA(22:5(7Z,10Z,13Z,16Z,19Z)/0:0); Linoleoyl-CoA; NAD; NADH; PA(22:5(7Z,10Z,13Z,16Z,19Z)/18:2(9Z,12Z)); PG(22:5(7Z,10Z,13Z,16Z,19Z)/18:2(9Z,12Z)); PGP(22:5(7Z,10Z,13Z,16Z,19Z)/18:2(9Z,12Z)); Phosphate; Pyrophosphate; Water